One subsystem of Path2Models BMID000000141832, a genome-scale metabolic model of Leptospira interrogans serogroup Icterohaemorrhagiae serovar Lai (strain 56601): 2 reactions and 3 genes.
The model assigns no subsystems; reactions are grouped by the KEGG pathway of their KEGG reaction, so a group may be only a fragment of its pathway. Arrows are two-way because the pipeline did not curate directions.

1. R05506, EC 2.3.1.-, 2.3.1.16
   CoA + 3-oxo-3-phenylpropionyl-CoA ⇌ acetyl-CoA(4-) + benzoyl-CoA  (intracellular)
   Genes: LA_2689 or LA_4114

2. R05440, EC 1.14.12.-
   H(+) + NADH(2-) + ethylbenzene + dioxygen ⇌ cis-1,2-dihydro-3-ethylcatechol + NAD(+)  (intracellular)
   Genes: LA_3561

Genes: LA_2689, LA_4114, LA_3561

Subsystem: Ethylbenzene degradation